A KEGG organism pathway
Organism: Escherichia coli O18:K1:H7 IHE3034 (ExPEC) (Prokaryotes > Bacteria > Enterobacteria > Escherichia) (part 2 of 10)
Genes are placed on KEGG's reference pathway by orthology. The organism may not use every step.

[Reaction sequence 5]
8) 1-(5-Phospho-D-ribosyl)-5-amino-4-imidazolecarboxylate <=> 1-(5'-Phosphoribosyl)-5-amino-4-(N-succinocarboxamide)-imidazole. ATP + 1-(5-Phospho-D-ribosyl)-5-amino-4-imidazolecarboxylate + L-Aspartate <=> ADP + Orthophosphate + 1-(5'-Phosphoribosyl)-5-amino-4-(N-succinocarboxamide)-imidazole (R04591, EC 6.3.2.6). Catalysed by phosphoribosylaminoimidazole-succinocarboxamide synthase: purC (ECOK1_2784).
9) 1-(5'-Phosphoribosyl)-5-amino-4-(N-succinocarboxamide)-imidazole <=> 1-(5'-Phosphoribosyl)-5-amino-4-imidazolecarboxamide. 1-(5'-Phosphoribosyl)-5-amino-4-(N-succinocarboxamide)-imidazole <=> Fumarate + 1-(5'-Phosphoribosyl)-5-amino-4-imidazolecarboxamide (R04559, EC 4.3.2.2). Catalysed by adenylosuccinate lyase: purB (ECOK1_1239).
10) 1-(5'-Phosphoribosyl)-5-amino-4-imidazolecarboxamide <=> 1-(5'-Phosphoribosyl)-5-formamido-4-imidazolecarboxamide. 10-Formyltetrahydrofolate + 1-(5'-Phosphoribosyl)-5-amino-4-imidazolecarboxamide <=> Tetrahydrofolate + 1-(5'-Phosphoribosyl)-5-formamido-4-imidazolecarboxamide (R04560, EC 2.1.2.3). Catalysed by phosphoribosylaminoimidazolecarboxamide formyltransferase / IMP cyclohydrolase: purH (ECOK1_4482).
11) 1-(5'-Phosphoribosyl)-5-formamido-4-imidazolecarboxamide <=> IMP. IMP + H2O <=> 1-(5'-Phosphoribosyl)-5-formamido-4-imidazolecarboxamide (R01127, EC 3.5.4.10). Catalysed by phosphoribosylaminoimidazolecarboxamide formyltransferase / IMP cyclohydrolase: purH.

[Reaction sequence 6]
1) beta-D-Glucose 6-phosphate <=> D-Glucono-1,5-lactone 6-phosphate. beta-D-Glucose 6-phosphate + NADP+ <=> D-Glucono-1,5-lactone 6-phosphate + NADPH + H+ (R02736, EC 1.1.1.363, 1.1.1.49). Catalysed by glucose-6-phosphate 1-dehydrogenase: zwf (ECOK1_1970). Alternatively: beta-D-Glucose 6-phosphate + NAD+ <=> D-Glucono-1,5-lactone 6-phosphate + NADH + H+ (R10907, EC 1.1.1.363). Catalysed by glucose-6-phosphate 1-dehydrogenase: zwf.
2) D-Glucono-1,5-lactone 6-phosphate <=> 6-Phospho-D-gluconate. D-Glucono-1,5-lactone 6-phosphate + H2O <=> 6-Phospho-D-gluconate (R02035, EC 3.1.1.31). Catalysed by 6-phosphogluconolactonase: pgl (ECOK1_0768).
3) 6-Phospho-D-gluconate <=> D-Ribulose 5-phosphate. 6-Phospho-D-gluconate + NADP+ <=> D-Ribulose 5-phosphate + CO2 + NADPH + H+ (R01528, EC 1.1.1.44). Catalysed by 6-phosphogluconate dehydrogenase: gnd (ECOK1_2259). Alternatively: 6-Phospho-D-gluconate + NAD+ <=> D-Ribulose 5-phosphate + CO2 + NADH + H+ (R10221, EC 1.1.1.343). Catalysed by 6-phosphogluconate dehydrogenase: gnd.
4) D-Ribulose 5-phosphate <=> D-Xylulose 5-phosphate (R01529, EC 5.1.3.1). Catalysed by ribulose-phosphate 3-epimerase: rpe (ECOK1_3799).
5) From the product of step 3: D-Ribulose 5-phosphate <=> D-Ribose 5-phosphate. D-Ribose 5-phosphate <=> D-Ribulose 5-phosphate (R01056, EC 5.3.1.6). Catalysed by ribose 5-phosphate isomerase A: rpiA (ECOK1_3300); ribose 5-phosphate isomerase B: rpiB (ECOK1_4603).
6) D-Ribose 5-phosphate + D-Xylulose 5-phosphate <=> Sedoheptulose 7-phosphate + D-Glyceraldehyde 3-phosphate. Sedoheptulose 7-phosphate + D-Glyceraldehyde 3-phosphate <=> D-Ribose 5-phosphate + D-Xylulose 5-phosphate (R01641, EC 2.2.1.1). Catalysed by transketolase: tktB (ECOK1_2771), tktA (ECOK1_3323), tkt (ECOK1_4284).
7) Sedoheptulose 7-phosphate + D-Glyceraldehyde 3-phosphate <=> D-Erythrose 4-phosphate + D-Fructose 6-phosphate (R08575, EC 2.2.1.2). Catalysed by transaldolase: tal (ECOK1_0008), tal (ECOK1_2770).
8) D-Erythrose 4-phosphate + D-Xylulose 5-phosphate <=> D-Fructose 6-phosphate + D-Glyceraldehyde 3-phosphate. D-Fructose 6-phosphate + D-Glyceraldehyde 3-phosphate <=> D-Erythrose 4-phosphate + D-Xylulose 5-phosphate (R01067, EC 2.2.1.1). Catalysed by transketolase: tktB, tktA, tkt.
9) D-Fructose 6-phosphate <=> alpha-D-Glucose 6-phosphate. alpha-D-Glucose 6-phosphate <=> D-Fructose 6-phosphate (R13199, EC 5.3.1.9). Catalysed by glucose-6-phosphate isomerase: pgi (ECOK1_4510).
10) alpha-D-Glucose 6-phosphate <=> beta-D-Glucose 6-phosphate (R02739, EC 5.1.3.15, 5.3.1.9). Catalysed by glucose-6-phosphate 1-epimerase: ECOK1_1899; glucose-6-phosphate isomerase: pgi.

[Reaction sequence 7]
1) Pyruvate <=> (S)-2-Acetolactate. (S)-2-Acetolactate + CO2 <=> 2 Pyruvate (R00226, EC 2.2.1.6). Catalysed by acetolactate synthase I/II/III large subunit: ilvI (ECOK1_0078), ilvB (ECOK1_4124), ilvG (ECOK1_4215); acetolactate synthase I/III small subunit: ilvH (ECOK1_0079), ilvN (ECOK1_4123); acetolactate synthase II small subunit: ilvM (ECOK1_4216).
2) (S)-2-Acetolactate <=> 3-Hydroxy-3-methyl-2-oxobutanoic acid (R05071, EC 1.1.1.86). Catalysed by ketol-acid reductoisomerase: ilvC (ECOK1_4221).
3) 3-Hydroxy-3-methyl-2-oxobutanoic acid => (R)-2,3-Dihydroxy-3-methylbutanoate. (R)-2,3-Dihydroxy-3-methylbutanoate + NADP+ <=> 3-Hydroxy-3-methyl-2-oxobutanoic acid + NADPH + H+ (R04440, EC 1.1.1.86). Catalysed by ketol-acid reductoisomerase: ilvC.
* Alternative to steps 2-3: (S)-2-Acetolactate => (R)-2,3-Dihydroxy-3-methylbutanoate. (R)-2,3-Dihydroxy-3-methylbutanoate + NADP+ <=> (S)-2-Acetolactate + NADPH + H+ (R04439, EC 1.1.1.86). Catalysed by ketol-acid reductoisomerase: ilvC.
4) (R)-2,3-Dihydroxy-3-methylbutanoate <=> 3-Methyl-2-oxobutanoic acid. (R)-2,3-Dihydroxy-3-methylbutanoate <=> 3-Methyl-2-oxobutanoic acid + H2O (R04441, EC 4.2.1.9). Catalysed by dihydroxy-acid dehydratase: ilvD (ECOK1_4218).
5) 3-Methyl-2-oxobutanoic acid <=> L-Valine. L-Valine + 2-Oxoglutarate <=> 3-Methyl-2-oxobutanoic acid + L-Glutamate (R01214, EC 2.6.1.42). Catalysed by branched-chain amino acid aminotransferase: ilvE (ECOK1_4217).
6) New starting compound: 2-Oxobutanoate <=> (S)-2-Aceto-2-hydroxybutanoate. Pyruvate + 2-Oxobutanoate <=> (S)-2-Aceto-2-hydroxybutanoate + CO2 (R08648, EC 2.2.1.6). Catalysed by acetolactate synthase I/II/III large subunit: ilvI, ilvB, ilvG; acetolactate synthase I/III small subunit: ilvH, ilvN; acetolactate synthase II small subunit: ilvM.
7) (S)-2-Aceto-2-hydroxybutanoate <=> (R)-3-Hydroxy-3-methyl-2-oxopentanoate (R05069, EC 1.1.1.86). Catalysed by ketol-acid reductoisomerase: ilvC.
8) (R)-3-Hydroxy-3-methyl-2-oxopentanoate => (R)-2,3-Dihydroxy-3-methylpentanoate. (R)-2,3-Dihydroxy-3-methylpentanoate + NADP+ <=> (R)-3-Hydroxy-3-methyl-2-oxopentanoate + NADPH + H+ (R05068, EC 1.1.1.86). Catalysed by ketol-acid reductoisomerase: ilvC.
9) (R)-2,3-Dihydroxy-3-methylpentanoate <=> (S)-3-Methyl-2-oxopentanoic acid. (R)-2,3-Dihydroxy-3-methylpentanoate <=> (S)-3-Methyl-2-oxopentanoic acid + H2O (R05070, EC 4.2.1.9). Catalysed by dihydroxy-acid dehydratase: ilvD.
10) (S)-3-Methyl-2-oxopentanoic acid <=> L-Isoleucine. L-Isoleucine + 2-Oxoglutarate <=> (S)-3-Methyl-2-oxopentanoic acid + L-Glutamate (R02199, EC 2.6.1.42). Catalysed by branched-chain amino acid aminotransferase: ilvE.

[Reaction sequence 8]
1) L-Glutamate <=> L-Glutamyl-tRNA(Glu). tRNA(Glu) + L-Glutamate + ATP <=> L-Glutamyl-tRNA(Glu) + Diphosphate + AMP (R05578, EC 6.1.1.17). Catalysed by glutamyl-tRNA synthetase: gltX (ECOK1_2714).
2) L-Glutamyl-tRNA(Glu) <=> (S)-4-Amino-5-oxopentanoate. L-Glutamyl-tRNA(Glu) + NADPH + H+ <=> (S)-4-Amino-5-oxopentanoate + tRNA(Glu) + NADP+ (R04109, EC 1.2.1.70). Catalysed by glutamyl-tRNA reductase: hemA (ECOK1_1363).
3) (S)-4-Amino-5-oxopentanoate <=> 5-Aminolevulinate. 5-Aminolevulinate <=> (S)-4-Amino-5-oxopentanoate (R02272, EC 5.4.3.8). Catalysed by glutamate-1-semialdehyde 2,1-aminomutase: hemL (ECOK1_0157).
4) 5-Aminolevulinate <=> Porphobilinogen. 2 5-Aminolevulinate <=> Porphobilinogen + 2 H2O (R00036, EC 4.2.1.24). Catalysed by porphobilinogen synthase: hemB (ECOK1_0351).
5) Porphobilinogen <=> Hydroxymethylbilane. 4 Porphobilinogen + H2O <=> Hydroxymethylbilane + 4 Ammonia (R00084, EC 2.5.1.61). Catalysed by hydroxymethylbilane synthase: hemC (ECOK1_4252).
6) Hydroxymethylbilane <=> Uroporphyrinogen III. Hydroxymethylbilane <=> Uroporphyrinogen III + H2O (R03165, EC 4.2.1.75). Catalysed by uroporphyrinogen-III synthase: hemD (ECOK1_4251).
7) Uroporphyrinogen III <=> Coproporphyrinogen III. Uroporphyrinogen III <=> Coproporphyrinogen III + 4 CO2 (R03197, EC 4.1.1.37). Catalysed by uroporphyrinogen decarboxylase: hemE (ECOK1_4473).
8) Coproporphyrinogen III <=> Protoporphyrinogen IX. Coproporphyrinogen III + Oxygen <=> Protoporphyrinogen IX + 2 CO2 + 2 H2O (R03220, EC 1.3.3.3). Catalysed by coproporphyrinogen III oxidase: hemF (ECOK1_2751). Alternatively: Coproporphyrinogen III + 2 S-Adenosyl-L-methionine <=> Protoporphyrinogen IX + 2 CO2 + 2 L-Methionine + 2 5'-Deoxyadenosine (R06895, EC 1.3.98.3). Catalysed by oxygen-independent coproporphyrinogen III oxidase: hemN (ECOK1_4338).
9) Protoporphyrinogen IX <=> Protoporphyrin. Protoporphyrinogen IX + 3 Quinone <=> Protoporphyrin + 3 Hydroquinone (R09489, EC 1.3.5.3). Catalysed by menaquinone-dependent protoporphyrinogen oxidase: hemG (ECOK1_4319).
10) Protoporphyrin <=> Heme. Protoporphyrin + Fe2+ <=> Heme + 2 H+ (R00310, EC 4.98.1.1). Catalysed by protoporphyrin/coproporphyrin ferrochelatase: hemH (ECOK1_0458).

[Reaction sequence 9]
1) 5-Phospho-alpha-D-ribose 1-diphosphate <=> 1-(5-Phospho-D-ribosyl)-ATP. 1-(5-Phospho-D-ribosyl)-ATP + Diphosphate <=> ATP + 5-Phospho-alpha-D-ribose 1-diphosphate (R01071, EC 2.4.2.17). Catalysed by ATP phosphoribosyltransferase: hisG (ECOK1_2249).
2) 1-(5-Phospho-D-ribosyl)-ATP <=> Phosphoribosyl-AMP. 1-(5-Phospho-D-ribosyl)-ATP + H2O <=> Phosphoribosyl-AMP + Diphosphate (R04035, EC 3.6.1.31). Catalysed by phosphoribosyl-AMP cyclohydrolase / phosphoribosyl-ATP pyrophosphohydrolase: hisIE (ECOK1_2256).
3) Phosphoribosyl-AMP <=> 5-(5-Phospho-D-ribosylaminoformimino)-1-(5-phosphoribosyl)-imidazole-4-carboxamide. Phosphoribosyl-AMP + H2O <=> 5-(5-Phospho-D-ribosylaminoformimino)-1-(5-phosphoribosyl)-imidazole-4-carboxamide (R04037, EC 3.5.4.19). Catalysed by phosphoribosyl-AMP cyclohydrolase / phosphoribosyl-ATP pyrophosphohydrolase: hisIE.
4) 5-(5-Phospho-D-ribosylaminoformimino)-1-(5-phosphoribosyl)-imidazole-4-carboxamide <=> N-(5'-Phospho-D-1'-ribulosylformimino)-5-amino-1-(5''-phospho-D-ribosyl)-4-imidazolecarboxamide (R04640, EC 5.3.1.16). Catalysed by phosphoribosylformimino-5-aminoimidazole carboxamide ribotide isomerase: hisA (ECOK1_2254).
5) N-(5'-Phospho-D-1'-ribulosylformimino)-5-amino-1-(5''-phospho-D-ribosyl)-4-imidazolecarboxamide <=> D-erythro-1-(Imidazol-4-yl)glycerol 3-phosphate. N-(5'-Phospho-D-1'-ribulosylformimino)-5-amino-1-(5''-phospho-D-ribosyl)-4-imidazolecarboxamide + L-Glutamine <=> D-erythro-1-(Imidazol-4-yl)glycerol 3-phosphate + 1-(5'-Phosphoribosyl)-5-amino-4-imidazolecarboxamide + L-Glutamate (R04558, EC 4.3.2.10). Catalysed by imidazole glycerol-phosphate synthase subunit HisF: hisF (ECOK1_2255); imidazole glycerol-phosphate synthase subunit HisH: hisH (ECOK1_2253).
6) D-erythro-1-(Imidazol-4-yl)glycerol 3-phosphate <=> 3-(Imidazol-4-yl)-2-oxopropyl phosphate. D-erythro-1-(Imidazol-4-yl)glycerol 3-phosphate <=> 3-(Imidazol-4-yl)-2-oxopropyl phosphate + H2O (R03457, EC 4.2.1.19). Catalysed by imidazoleglycerol-phosphate dehydratase / histidinol-phosphatase: hisB (ECOK1_2252).
7) 3-(Imidazol-4-yl)-2-oxopropyl phosphate <=> L-Histidinol phosphate. L-Histidinol phosphate + 2-Oxoglutarate <=> 3-(Imidazol-4-yl)-2-oxopropyl phosphate + L-Glutamate (R03243, EC 2.6.1.9). Catalysed by histidinol-phosphate aminotransferase: hisC (ECOK1_2251).
8) L-Histidinol phosphate <=> L-Histidinol. L-Histidinol phosphate + H2O <=> L-Histidinol + Orthophosphate (R03013, EC 3.1.3.15). Catalysed by imidazoleglycerol-phosphate dehydratase / histidinol-phosphatase: hisB.
9) L-Histidinol <=> L-Histidinal. L-Histidinol + NAD+ <=> L-Histidinal + NADH + H+ (R03012, EC 1.1.1.23). Catalysed by histidinol dehydrogenase: hisD (ECOK1_2250).
10) L-Histidinal <=> L-Histidine. L-Histidinal + H2O + NAD+ <=> L-Histidine + NADH + H+ (R01163, EC 1.1.1.23). Catalysed by histidinol dehydrogenase: hisD.

[Reaction sequence 10]
1) UDP-N-acetyl-alpha-D-glucosamine <=> UDP-3-O-(3-hydroxytetradecanoyl)-N-acetylglucosamine. (3R)-3-Hydroxytetradecanoyl-[acyl-carrier protein] + UDP-N-acetyl-alpha-D-glucosamine <=> Acyl-carrier protein + UDP-3-O-(3-hydroxytetradecanoyl)-N-acetylglucosamine (R04567, EC 2.3.1.129). Catalysed by UDP-N-acetylglucosamine acyltransferase: lpxA (ECOK1_0182).
2) UDP-3-O-(3-hydroxytetradecanoyl)-N-acetylglucosamine <=> UDP-3-O-(3-hydroxytetradecanoyl)-D-glucosamine. UDP-3-O-(3-hydroxytetradecanoyl)-N-acetylglucosamine + H2O <=> UDP-3-O-(3-hydroxytetradecanoyl)-D-glucosamine + Acetate (R04587, EC 3.5.1.108). Catalysed by UDP-3-O-[3-hydroxymyristoyl] N-acetylglucosamine deacetylase: lpxC (ECOK1_0097).
3) UDP-3-O-(3-hydroxytetradecanoyl)-D-glucosamine <=> UDP-2,3-bis(3-hydroxytetradecanoyl)glucosamine. UDP-3-O-(3-hydroxytetradecanoyl)-D-glucosamine + (3R)-3-Hydroxytetradecanoyl-[acyl-carrier protein] <=> UDP-2,3-bis(3-hydroxytetradecanoyl)glucosamine + Acyl-carrier protein (R04550, EC 2.3.1.191). Catalysed by UDP-3-O-[3-hydroxymyristoyl] glucosamine N-acyltransferase: lpxD (ECOK1_0180).
4) UDP-2,3-bis(3-hydroxytetradecanoyl)glucosamine <=> Lipid X. UDP-2,3-bis(3-hydroxytetradecanoyl)glucosamine + H2O <=> UMP + Lipid X (R04549, EC 3.6.1.54). Catalysed by UDP-2,3-diacylglucosamine hydrolase: lpxH (ECOK1_0507).
5) UDP-2,3-bis(3-hydroxytetradecanoyl)glucosamine + Lipid X <=> Lipid A disaccharide. UDP-2,3-bis(3-hydroxytetradecanoyl)glucosamine + Lipid X <=> UDP + Lipid A disaccharide (R04606, EC 2.4.1.182). Catalysed by lipid-A-disaccharide synthase: lpxB (ECOK1_0183).
6) Lipid A disaccharide <=> 2,3,2'3'-Tetrakis(3-hydroxytetradecanoyl)-D-glucosaminyl-1,6-beta-D-glucosamine 1,4'-bisphosphate. ATP + Lipid A disaccharide <=> ADP + 2,3,2'3'-Tetrakis(3-hydroxytetradecanoyl)-D-glucosaminyl-1,6-beta-D-glucosamine 1,4'-bisphosphate (R04657, EC 2.7.1.130). Catalysed by tetraacyldisaccharide 4'-kinase: lpxK (ECOK1_0982).
7) 2,3,2'3'-Tetrakis(3-hydroxytetradecanoyl)-D-glucosaminyl-1,6-beta-D-glucosamine 1,4'-bisphosphate <=> 3-Deoxy-D-manno-octulosonyl-lipid IV(A). 2,3,2'3'-Tetrakis(3-hydroxytetradecanoyl)-D-glucosaminyl-1,6-beta-D-glucosamine 1,4'-bisphosphate + CMP-3-deoxy-D-manno-octulosonate <=> 3-Deoxy-D-manno-octulosonyl-lipid IV(A) + CMP (R04658, EC 2.4.99.12). Catalysed by 3-deoxy-D-manno-octulosonic-acid transferase: waaA (ECOK1_4074).
8) 3-Deoxy-D-manno-octulosonyl-lipid IV(A) <=> KDO2-lipid IVA. 3-Deoxy-D-manno-octulosonyl-lipid IV(A) + CMP-3-deoxy-D-manno-octulosonate <=> KDO2-lipid IVA + CMP (R05074, EC 2.4.99.13). Catalysed by 3-deoxy-D-manno-octulosonic-acid transferase: waaA.
9) KDO2-lipid IVA <=> Lauroyl-KDO2-lipid IV(A). Dodecanoyl-[acyl-carrier protein] + KDO2-lipid IVA <=> Lauroyl-KDO2-lipid IV(A) + Acyl-carrier protein (R05146, EC 2.3.1.241). Catalysed by Kdo2-lipid IVA lauroyltransferase/acyltransferase: lpxL (ECOK1_1161).
10) Lauroyl-KDO2-lipid IV(A) <=> KDO2-lipid A. Tetradecanoyl-[acp] + Lauroyl-KDO2-lipid IV(A) <=> KDO2-lipid A + Acyl-carrier protein (R05075, EC 2.3.1.243). Catalysed by lauroyl-Kdo2-lipid IVA myristoyltransferase: msbB (ECOK1_1974).

[Reaction sequence 11]
1) alpha-D-Glucose <=> alpha-D-Glucose 6-phosphate. ATP + alpha-D-Glucose <=> ADP + alpha-D-Glucose 6-phosphate (R01786, EC 2.7.1.2). Catalysed by glucokinase: glk (ECOK1_2704).
2) alpha-D-Glucose 6-phosphate <=> D-Fructose 6-phosphate. Reaction R13199 (pgi), as in step 9 of reaction sequence 6.
3) D-Fructose 6-phosphate <=> D-Fructose 1,6-bisphosphate. ATP + D-Fructose 6-phosphate <=> ADP + D-Fructose 1,6-bisphosphate (R00756, EC 2.7.1.11). Catalysed by 6-phosphofructokinase 1: pfkA (ECOK1_4384); 6-phosphofructokinase 2: pfkB (ECOK1_1844).
4) D-Fructose 1,6-bisphosphate <=> Glycerone phosphate + D-Glyceraldehyde 3-phosphate (R01068, EC 4.1.2.13). Catalysed by fructose-bisphosphate aldolase, class II: fbaA (ECOK1_3308), fbaA (ECOK1_4100), ECOK1_4101; fructose-bisphosphate aldolase, class I: fbaB (ECOK1_2326).
5) Glycerone phosphate <=> D-Glyceraldehyde 3-phosphate. D-Glyceraldehyde 3-phosphate <=> Glycerone phosphate (R01015, EC 5.3.1.1). Catalysed by triosephosphate isomerase (TIM): tpiA (ECOK1_4387).
6) D-Glyceraldehyde 3-phosphate <=> 3-Phospho-D-glyceroyl phosphate. D-Glyceraldehyde 3-phosphate + Orthophosphate + NAD+ <=> 3-Phospho-D-glyceroyl phosphate + NADH + H+ (R01061, EC 1.2.1.12). Catalysed by glyceraldehyde 3-phosphate dehydrogenase (phosphorylating): gapC (ECOK1_1582), gapA (ECOK1_1898).
7) 3-Phospho-D-glyceroyl phosphate <=> 3-Phospho-D-glycerate. ATP + 3-Phospho-D-glycerate <=> ADP + 3-Phospho-D-glyceroyl phosphate (R01512, EC 2.7.2.3). Catalysed by phosphoglycerate kinase: pgk (ECOK1_3309).
8) 3-Phospho-D-glycerate <=> 2-Phospho-D-glycerate. 2-Phospho-D-glycerate <=> 3-Phospho-D-glycerate (R01518, EC 5.4.2.11, 5.4.2.12). Catalysed by 2,3-bisphosphoglycerate-dependent phosphoglycerate mutase: gpmA (ECOK1_0755); 2,3-bisphosphoglycerate-independent phosphoglycerate mutase: gpmI (ECOK1_4056); 2,3-bisphosphoglycerate-dependent phosphoglycerate mutase: ECOK1_4966.
9) 2-Phospho-D-glycerate <=> Phosphoenolpyruvate. 2-Phospho-D-glycerate <=> Phosphoenolpyruvate + H2O (R00658, EC 4.2.1.11). Catalysed by enolase 1/2/3: eno (ECOK1_3153).
10) Phosphoenolpyruvate <=> Pyruvate. ATP + Pyruvate <=> ADP + Phosphoenolpyruvate (R00200, EC 2.7.1.40). Catalysed by pyruvate kinase: pykF (ECOK1_1796), pykA (ECOK1_1973).

[Reaction sequence 12]
1) L-Aspartate <=> 4-Phospho-L-aspartate. ATP + L-Aspartate <=> ADP + 4-Phospho-L-aspartate (R00480, EC 2.7.2.4). Catalysed by aspartate kinase: lysC (ECOK1_4509); bifunctional aspartokinase / homoserine dehydrogenase 1: thrA (ECOK1_0002); bifunctional aspartokinase / homoserine dehydrogenase 2: metL (ECOK1_4408).
2) 4-Phospho-L-aspartate <=> L-Aspartate 4-semialdehyde. L-Aspartate 4-semialdehyde + Orthophosphate + NADP+ <=> 4-Phospho-L-aspartate + NADPH + H+ (R02291, EC 1.2.1.11). Catalysed by aspartate-semialdehyde dehydrogenase: asd (ECOK1_3858).
3) L-Aspartate 4-semialdehyde <=> (2S,4S)-4-Hydroxy-2,3,4,5-tetrahydrodipicolinate. L-Aspartate 4-semialdehyde + Pyruvate <=> (2S,4S)-4-Hydroxy-2,3,4,5-tetrahydrodipicolinate + H2O (R10147, EC 4.3.3.7). Catalysed by 4-hydroxy-tetrahydrodipicolinate synthase: ECOK1_0685, dapA (ECOK1_2786), dapA (ECOK1_3889).
4) (2S,4S)-4-Hydroxy-2,3,4,5-tetrahydrodipicolinate <=> 2,3,4,5-Tetrahydrodipicolinate. 2,3,4,5-Tetrahydrodipicolinate + NAD+ + H2O <=> (2S,4S)-4-Hydroxy-2,3,4,5-tetrahydrodipicolinate + NADH + H+ (R04198, EC 1.17.1.8). Catalysed by 4-hydroxy-tetrahydrodipicolinate reductase: dapB (ECOK1_0028). Alternatively: 2,3,4,5-Tetrahydrodipicolinate + NADP+ + H2O <=> (2S,4S)-4-Hydroxy-2,3,4,5-tetrahydrodipicolinate + NADPH + H+ (R04199, EC 1.17.1.8). Catalysed by 4-hydroxy-tetrahydrodipicolinate reductase: dapB.
5) 2,3,4,5-Tetrahydrodipicolinate <=> N-Succinyl-2-L-amino-6-oxoheptanedioate. Succinyl-CoA + 2,3,4,5-Tetrahydrodipicolinate + H2O <=> CoA + N-Succinyl-2-L-amino-6-oxoheptanedioate (R04365, EC 2.3.1.117). Catalysed by 2,3,4,5-tetrahydropyridine-2,6-dicarboxylate N-succinyltransferase: dapD (ECOK1_0167).
6) N-Succinyl-2-L-amino-6-oxoheptanedioate <=> N-Succinyl-LL-2,6-diaminoheptanedioate. N-Succinyl-LL-2,6-diaminoheptanedioate + 2-Oxoglutarate <=> N-Succinyl-2-L-amino-6-oxoheptanedioate + L-Glutamate (R04475, EC 2.6.1.17). Catalysed by acetylornithine/N-succinyldiaminopimelate aminotransferase: argD (ECOK1_3779).
7) N-Succinyl-LL-2,6-diaminoheptanedioate <=> LL-2,6-Diaminoheptanedioate. N-Succinyl-LL-2,6-diaminoheptanedioate + H2O <=> Succinate + LL-2,6-Diaminoheptanedioate (R02734, EC 3.5.1.18). Catalysed by succinyl-diaminopimelate desuccinylase: dapE (ECOK1_2779).
8) LL-2,6-Diaminoheptanedioate <=> meso-2,6-Diaminoheptanedioate (R02735, EC 5.1.1.7). Catalysed by diaminopimelate epimerase: dapF (ECOK1_4258).
9) meso-2,6-Diaminoheptanedioate <=> L-Lysine. meso-2,6-Diaminoheptanedioate <=> L-Lysine + CO2 (R00451, EC 4.1.1.20). Catalysed by diaminopimelate decarboxylase: lysA (ECOK1_3242).

[Reaction sequence 13 (genes listed for only part of it)]
1) L-Aspartate <=> 4-Phospho-L-aspartate. Reaction R00480 (lysC, thrA, metL), as in step 1 of reaction sequence 12.
2) 4-Phospho-L-aspartate <=> L-Aspartate 4-semialdehyde. Reaction R02291 (asd), as in step 2 of reaction sequence 12.
3) L-Aspartate 4-semialdehyde <=> L-Homoserine. L-Homoserine + NAD+ <=> L-Aspartate 4-semialdehyde + NADH + H+ (R01773, EC 1.1.1.3). Catalysed by bifunctional aspartokinase / homoserine dehydrogenase 1: thrA; bifunctional aspartokinase / homoserine dehydrogenase 2: metL. Alternatively: L-Homoserine + NADP+ <=> L-Aspartate 4-semialdehyde + NADPH + H+ (R01775, EC 1.1.1.3). Catalysed by bifunctional aspartokinase / homoserine dehydrogenase 1: thrA; bifunctional aspartokinase / homoserine dehydrogenase 2: metL.
4) L-Homoserine <=> O-Succinyl-L-homoserine. Succinyl-CoA + L-Homoserine <=> CoA + O-Succinyl-L-homoserine (R01777, EC 2.3.1.46). Catalysed by homoserine O-succinyltransferase/O-acetyltransferase: metA (ECOK1_4490).
5) O-Succinyl-L-homoserine <=> L-Cystathionine. O-Succinyl-L-homoserine + L-Cysteine <=> L-Cystathionine + Succinate (R03260, EC 2.5.1.48). Catalysed by cystathionine gamma-synthase: metB (ECOK1_4407).
6) From the product of step 3: L-Homoserine <=> O-Phospho-L-homoserine. ATP + L-Homoserine <=> ADP + O-Phospho-L-homoserine (R01771, EC 2.7.1.39). Catalysed by homoserine kinase: thrB (ECOK1_0003).
7) O-Phospho-L-homoserine <=> L-Cystathionine. Reaction R13363. No gene is listed for this step.
8) L-Cystathionine <=> L-Homocysteine. L-Cystathionine + H2O <=> L-Homocysteine + Ammonia + Pyruvate (R01286, EC 4.4.1.13). Catalysed by cysteine-S-conjugate beta-lyase: metC (ECOK1_3424); cysteine-S-conjugate beta-lyase: ECOK1_1089, malY (ECOK1_1740), ECOK1_3217.
9) L-Homocysteine <=> L-Methionine. 5-Methyltetrahydrofolate + L-Homocysteine <=> Tetrahydrofolate + L-Methionine (R00946, EC 2.1.1.13). Catalysed by 5-methyltetrahydrofolate--homocysteine methyltransferase: metH (ECOK1_4496). Alternatively: 5-Methyltetrahydropteroyltri-L-glutamate + L-Homocysteine <=> Tetrahydropteroyltri-L-glutamate + L-Methionine (R04405, EC 2.1.1.14). Catalysed by 5-methyltetrahydropteroyltriglutamate--homocysteine methyltransferase: metE (ECOK1_4279).

[Reaction sequence 14]
1) Malonyl-[acyl-carrier protein] <=> Malonyl-[acp] methyl ester. S-Adenosyl-L-methionine + Malonyl-[acyl-carrier protein] <=> S-Adenosyl-L-homocysteine + Malonyl-[acp] methyl ester (R09543, EC 2.1.1.197). Catalysed by malonyl-CoA O-methyltransferase: bioC (ECOK1_0779).
2) Malonyl-[acp] methyl ester <=> 3-Ketoglutaryl-[acp] methyl ester. Malonyl-[acp] methyl ester + Malonyl-[acyl-carrier protein] <=> 3-Ketoglutaryl-[acp] methyl ester + CO2 + Acyl-carrier protein (R10115, EC 2.3.1.179, 2.3.1.41). Catalysed by 3-oxoacyl-[acyl-carrier-protein] synthase I: fabB; 3-oxoacyl-[acyl-carrier-protein] synthase II: fabF.
3) 3-Ketoglutaryl-[acp] methyl ester <=> 3-Hydroxyglutaryl-[acp] methyl ester. 3-Ketoglutaryl-[acp] methyl ester + NADPH + H+ <=> 3-Hydroxyglutaryl-[acp] methyl ester + NADP+ (R10116, EC 1.1.1.100). Catalysed by 3-oxoacyl-[acyl-carrier protein] reductase: fabG.
4) 3-Hydroxyglutaryl-[acp] methyl ester <=> Enoylglutaryl-[acp] methyl ester. 3-Hydroxyglutaryl-[acp] methyl ester <=> Enoylglutaryl-[acp] methyl ester + H2O (R10117, EC 4.2.1.59). Catalysed by 3-hydroxyacyl-[acyl-carrier-protein] dehydratase: fabZ.
5) Enoylglutaryl-[acp] methyl ester <=> Glutaryl-[acp] methyl ester. Enoylglutaryl-[acp] methyl ester + NADPH + H+ <=> Glutaryl-[acp] methyl ester + NADP+ (R10118, EC 1.3.1.10). Catalysed by enoyl-[acyl-carrier protein] reductase I: fabI.
6) Glutaryl-[acp] methyl ester <=> 3-Ketopimeloyl-[acp] methyl ester. Glutaryl-[acp] methyl ester + Malonyl-[acyl-carrier protein] <=> 3-Ketopimeloyl-[acp] methyl ester + CO2 + Acyl-carrier protein (R10119, EC 2.3.1.179, 2.3.1.41). Catalysed by 3-oxoacyl-[acyl-carrier-protein] synthase I: fabB; 3-oxoacyl-[acyl-carrier-protein] synthase II: fabF.
7) 3-Ketopimeloyl-[acp] methyl ester <=> 3-Hydroxypimeloyl-[acp] methyl ester. 3-Ketopimeloyl-[acp] methyl ester + NADPH + H+ <=> 3-Hydroxypimeloyl-[acp] methyl ester + NADP+ (R10120, EC 1.1.1.100). Catalysed by 3-oxoacyl-[acyl-carrier protein] reductase: fabG.
8) 3-Hydroxypimeloyl-[acp] methyl ester <=> Enoylpimeloyl-[acp] methyl ester. 3-Hydroxypimeloyl-[acp] methyl ester <=> Enoylpimeloyl-[acp] methyl ester + H2O (R10121, EC 4.2.1.59). Catalysed by 3-hydroxyacyl-[acyl-carrier-protein] dehydratase: fabZ.
9) Enoylpimeloyl-[acp] methyl ester <=> Pimeloyl-[acyl-carrier protein] methyl ester. Enoylpimeloyl-[acp] methyl ester + NADPH + H+ <=> Pimeloyl-[acyl-carrier protein] methyl ester + NADP+ (R10122, EC 1.3.1.10). Catalysed by enoyl-[acyl-carrier protein] reductase I: fabI.
10) Pimeloyl-[acyl-carrier protein] methyl ester <=> Pimeloyl-[acyl-carrier protein]. Pimeloyl-[acyl-carrier protein] methyl ester + H2O <=> Pimeloyl-[acyl-carrier protein] + Methanol (R09725, EC 3.1.1.85). Catalysed by pimeloyl-[acyl-carrier protein] methyl ester esterase: ECOK1_3826.

[Reaction sequence 15]
1) GTP <=> 2,5-Diamino-6-(5-phospho-D-ribosylamino)pyrimidin-4(3H)-one. GTP + 4 H2O <=> Formate + 2,5-Diamino-6-(5-phospho-D-ribosylamino)pyrimidin-4(3H)-one + 2 Orthophosphate (R00425, EC 3.5.4.25). Catalysed by GTP cyclohydrolase II: ribA (ECOK1_1492).
2) 2,5-Diamino-6-(5-phospho-D-ribosylamino)pyrimidin-4(3H)-one <=> 5-Amino-6-(5'-phosphoribosylamino)uracil. 2,5-Diamino-6-(5-phospho-D-ribosylamino)pyrimidin-4(3H)-one + H2O <=> 5-Amino-6-(5'-phosphoribosylamino)uracil + Ammonia (R03459, EC 3.5.4.26). Catalysed by diaminohydroxyphosphoribosylaminopyrimidine deaminase / 5-amino-6-(5-phosphoribosylamino)uracil reductase: ribD (ECOK1_0394).
3) 5-Amino-6-(5'-phosphoribosylamino)uracil <=> 5-Amino-6-(5'-phospho-D-ribitylamino)uracil. 5-Amino-6-(5'-phospho-D-ribitylamino)uracil + NADP+ <=> 5-Amino-6-(5'-phosphoribosylamino)uracil + NADPH + H+ (R03458, EC 1.1.1.193). Catalysed by diaminohydroxyphosphoribosylaminopyrimidine deaminase / 5-amino-6-(5-phosphoribosylamino)uracil reductase: ribD.
4) 5-Amino-6-(5'-phospho-D-ribitylamino)uracil <=> 5-Amino-6-(1-D-ribitylamino)uracil. 5-Amino-6-(5'-phospho-D-ribitylamino)uracil + H2O <=> 5-Amino-6-(1-D-ribitylamino)uracil + Orthophosphate (R07280, EC 3.1.3.104). Catalysed by FMN hydrolase / 5-amino-6-(5-phospho-D-ribitylamino)uracil phosphatase: ybjI (ECOK1_0846); FMN hydrolase / 5-amino-6-(5-phospho-D-ribitylamino)uracil phosphatase: ECOK1_4261.
5) New starting compound: D-Ribulose 5-phosphate <=> L-3,4-Dihydroxybutan-2-one 4-phosphate. D-Ribulose 5-phosphate <=> L-3,4-Dihydroxybutan-2-one 4-phosphate + Formate (R07281, EC 4.1.99.12). Catalysed by 3,4-dihydroxy 2-butanone 4-phosphate synthase: ribB (ECOK1_3477).
6) 5-Amino-6-(1-D-ribitylamino)uracil + L-3,4-Dihydroxybutan-2-one 4-phosphate <=> 6,7-Dimethyl-8-(D-ribityl)lumazine. 5-Amino-6-(1-D-ribitylamino)uracil + L-3,4-Dihydroxybutan-2-one 4-phosphate <=> 6,7-Dimethyl-8-(D-ribityl)lumazine + 2 H2O + Orthophosphate (R04457, EC 2.5.1.78). Catalysed by 6,7-dimethyl-8-ribityllumazine synthase: ribH (ECOK1_0395).
7) 6,7-Dimethyl-8-(D-ribityl)lumazine <=> Riboflavin. 2 6,7-Dimethyl-8-(D-ribityl)lumazine <=> Riboflavin + 5-Amino-6-(1-D-ribitylamino)uracil (R00066, EC 2.5.1.9). Catalysed by riboflavin synthase: ribE (ECOK1_1782).

This pathway is Metabolic pathways - Escherichia coli O18:K1:H7 IHE3034 (ExPEC).
KEGG pathway eih01100
